One subsystem of GCF_964239715.1 (pascalaldo/bigg_models_data), a genome-scale metabolic model of an organism or community that the file does not name: 9 reactions and 9 genes.
The model file names no subsystems; reactions are grouped by the subsystem or pathway that their identifiers have in BiGG, VMH, KEGG or MetaCyc, so a group may be only a fragment of its pathway.

1. 6-phospho-beta-galactosidase
   H2O + Lactose-6-phosphate ⇌ D-Galactose 6-phosphate + Beta-D-Glucose  (cytosol)
   Genes: CLOINNGCF_964239715_12225

2. ATP D-glucose 6-phosphotransferase
   ATP + Beta-D-Glucose → ADP + Beta D glucose 6 phosphate + H+  (cytosol)

3. Arbutin 6-phosphate glucohydrolase
   Arbutin 6-phosphate + H2O → Beta D glucose 6 phosphate + Hydroquinone  (cytosol)
   Genes: CLOINNGCF_964239715_03405

4. Arabino-3-hexulose-6-P Isomerase
   D-Fructose 6-phosphate → Arabino-3-hexulose-6-P  (cytosol)
   Genes: CLOINNGCF_964239715_07460
   MetaNetX MNXR95621

5. Ribulose-5-P Synthetase
   Arabino-3-hexulose-6-P → Formaldehyde + D-Ribulose 5-phosphate  (cytosol)
   Genes: CLOINNGCF_964239715_14460
   MetaNetX MNXR104115

6. N-acetyl-D-mannosamine kinase
   N-Acetyl-D-mannosamine + ATP → N-Acetyl-D-mannosamine 6-phosphate + ADP + H+  (cytosol)
   Genes: CLOINNGCF_964239715_02120

7. Aldose 1-epimerase, EC 5.1.3.3
   Alpha D-glucose ⇌ D-Glucose  (cytosol)
   Genes: CLOINNGCF_964239715_17765
   MetaNetX MNXR137960

8. Phosphoglycolate phosphatase
   2-Phosphoglycolate + H2O → Glycolate + Phosphate  (cytosol)
   Genes: CLOINNGCF_964239715_01910 or CLOINNGCF_964239715_13040

9. Ribokinase reversible
   ATP + D-Ribose → ADP + Alpha-D-Ribose 5-phosphate + H+  (cytosol)
   Genes: CLOINNGCF_964239715_16525

Genes: CLOINNGCF_964239715_12225, CLOINNGCF_964239715_03405, CLOINNGCF_964239715_07460, CLOINNGCF_964239715_02120, CLOINNGCF_964239715_17765, CLOINNGCF_964239715_01910, CLOINNGCF_964239715_13040, CLOINNGCF_964239715_16525, CLOINNGCF_964239715_14460

Subsystem: Carbohydrate Metabolism